Biosynthesis of siderophore group nonribosomal peptides in Mannheimia haemolytica USDA-ARS-USMARC-183
Subsystem of Path2Models BMID000000142755, a genome-scale metabolic model of Mannheimia haemolytica USDA-ARS-USMARC-183. It holds 1 reaction and 1 gene.
The model assigns no subsystems; reactions are grouped by the KEGG pathway of their KEGG reaction, so a group may be only a fragment of its pathway. Arrows are two-way because the pipeline did not curate directions.

1. chorismate hydroxymutase (MNXR3070_i), EC 5.4.4.2, 5.4.99.6
   chorismate(2-) ⇌ isochorismate(2-)  (intracellular)
   Genes: D650_7950